One subsystem of AGORA2 Acinetobacter baumannii NIPH 615, a genome-scale metabolic model of Acinetobacter baumannii NIPH 615, version 2.01: 4 reactions and 4 genes.

reaction | equation | compartment | EC | gene rule | PMID
salicylate,NADH:oxygen oxidoreductase | 4-Hydroxymethylsalicylate + 2 H+ + NADH + O2 → 4-Hydroxymethylcatechol + CO2 + H2O + NAD+ | cytosol | 1.14.13.1 | F978_RS10370 or F978_RS10375 or F978_RS21235 | -
salicylate,NADH:oxygen oxidoreductase | 2 H+ + m-Cresotic acid + NADH + O2 → 4-Methylcatechol + CO2 + H2O + NAD+ | cytosol | 1.14.13.1 | F978_RS10375 or F978_RS10370 or F978_RS21235 | -
Acetyl-CoA:acetoacetyl-CoA transferase, alpha subunit (EC 2.8.3.8) | Naphthyl-2-methyl-succinic acid + Succinyl-CoA ⇌ Naphthyl-2-methyl-succinyl-CoA + Succinate | cytosol | 2.8.3.- | unknown gene and F978_RS12570 | -
salicylate,NADH:oxygen oxidoreductase | 3-Methylsalicylate + 2 H+ + NADH + O2 → 3-Methylcatechol + CO2 + H2O + NAD+ | cytosol | 1.14.13.1 | F978_RS10370 or F978_RS10375 or F978_RS21235 | -

Subsystem: Naphthalene degradation